SRR9220096.asm1 (Gibbons-Lab/2021_microbiome_course_data): Lysine metabolism
Organism: an organism or community that the file does not name
5 reactions.
The model file names no subsystems; reactions are grouped by the subsystem or pathway that their identifiers have in BiGG, VMH, KEGG or MetaCyc, so a group may be only a fragment of its pathway.

1. D Lysine2 oxoglutarate aminotransferase
   2-Oxoglutarate + D-Lysine <=> 6-Amino-2-oxohexanoate + D-Glutamate  (cytosol)

2. PPD2CSPp spontaneous cyclization reaction
   6-Amino-2-oxohexanoate => Delta1-Piperideine-2-carboxylate + H2O  (cytosol)
   Genes: none (spontaneous)

3. L PipecolateNADP 2 oxidoreductase, EC 1.5.1.1, 1.5.1.21, 1.5.1.25
   Delta1-Piperideine-2-carboxylate + H+ + Nicotinamide adenine dinucleotide phosphate - reduced => L-pipecolic acid; piperidine-2-carboxylic acid + Nicotinamide adenine dinucleotide phosphate  (cytosol)

4. L Pipecolateoxygen 1 6 oxidoreductase, EC 1.5.3.7
   L-pipecolic acid; piperidine-2-carboxylic acid + O2 => Hydrogen peroxide + H+ + 2,3,4,5-Tetrahydropyridine-2-carboxylate  (cytosol)

5. AAPSAS, EC 1.2.1.31, 1.4.1.18
   H2O + H+ + 2,3,4,5-Tetrahydropyridine-2-carboxylate <=> L 2 Aminoadipate 6 semialdehyde  (cytosol)
   Genes: none (spontaneous)